AGORA2 Staphylococcus aureus subsp aureus 55 2053: Ubiquinone and other terpenoid-quinone biosynthesis
Organism: Staphylococcus aureus subsp aureus 55 2053
24 reactions and 11 genes.

reaction | equation | compartment | EC | gene rule | PMID
HBZOPT: Hydroxybenzoate octaprenyltransferase | 4-hydroxybenzoate + all-trans-Octaprenyl diphosphate => 3-Octaprenyl-4-hydroxybenzoate + Diphosphate | cytosol | 2.5.1.39 | - | -
OPHBDC: Octaprenyl-hydroxybenzoate decarboxylase | 3-Octaprenyl-4-hydroxybenzoate + H+ => 2-Octaprenylphenol + CO2 | cytosol | 4.1.1.- | - | -
OPHHX3: 2-Octaprenylphenol hydroxylase (anaerobic) | 2-Octaprenylphenol + 2 ATP + 3 H2O + NAD+ => 2-Octaprenyl-6-hydroxyphenol + 2 ADP + 3 H+ + NADH + 2 phosphate | cytosol | - | - | -
OHPHM: 2-octaprenyl-6-hydroxyphenol methylase | 2-Octaprenyl-6-hydroxyphenol + S-Adenosyl-L-methionine => 2-Octaprenyl-6-methoxyphenol + S-Adenosyl-L-homocysteine + H+ | cytosol | 2.1.1.222, 2.1.1.64 | - | -
OMPHHX3: 2-octaprenyl-6-methoxyphenol hydroxylase (anaerobic) | 2-Octaprenyl-6-methoxyphenol + 2 ATP + 3 H2O + NAD+ => 2-Octaprenyl-6-methoxy-1,4-benzoquinol + 2 ADP + 3 H+ + NADH + 2 phosphate | cytosol | 1.14.13.- | - | -
OMBZLM: 2-Octaprenyl-6-methoxy-benzoquinol methylase | 2-Octaprenyl-6-methoxy-1,4-benzoquinol + S-Adenosyl-L-methionine => 2-Octaprenyl-3-methyl-6-methoxy- 1,4-benzoquinol + S-Adenosyl-L-homocysteine + H+ | cytosol | 2.1.1.201 | - | -
OMMBLHX3: 2-Octaprenyl-3-methyl-6-methoxy-1,4-benzoquinol hydroxylase (anaerobic) | 2-Octaprenyl-3-methyl-6-methoxy- 1,4-benzoquinol + 2 ATP + 3 H2O + NAD+ => 2-Octaprenyl-3-methyl-5-hydroxy-6-methoxy-1,4-benzoquinol + 2 ADP + 3 H+ + NADH + 2 phosphate | cytosol | 1.14.13.- | - | -
DMQMT: 3-Dimethylubiquinonol 3-methyltransferase | 2-Octaprenyl-3-methyl-5-hydroxy-6-methoxy-1,4-benzoquinol + S-Adenosyl-L-methionine => S-Adenosyl-L-homocysteine + H+ + Ubiquinol-8 | cytosol | 2.1.1.64 | - | -
AMMQT72: S-adenosylmethione,2-demthylmenaquinone methyltransferase (menaquinone 7) | S-Adenosyl-L-homocysteine + Menaquinol 7 + NADP+ => 2-Demethylmenaquinone 7 + S-Adenosyl-L-methionine + NADPH | cytosol | - | - | -
DHNAOT7: 1,4-dihydroxy-2-naphthoate polyprenyltransferase | 2-Demethylmenaquinone 7 + CO2 + NADH + Diphosphate => 1,4-Dihydroxy-2-naphthoate + all-trans-Heptaprenyl diphosphate + NAD+ | cytosol | 2.5.1.74 | - | -
DHNAOT: 1,4-dihydroxy-2-naphthoate octaprenyltransferase | 1,4-Dihydroxy-2-naphthoate + all-trans-Octaprenyl diphosphate => 2-Demethylmenaquinone 8 + CO2 + H+ + Diphosphate | cytosol | - | 585143.3.1490.peg | -
AMMQT8r: S-adenosylmethione:2-demthylmenaquinone methyltransferase (menaquinone 8) | 2-Demethylmenaquinone 8 + S-Adenosyl-L-methionine <=> S-Adenosyl-L-homocysteine + H+ + Menaquinone 8 | cytosol | - | 585143.3.531.peg or 585143.3.1674.peg | -
DHNAOT4: 1,4-dihydroxy-2-naphthoate octaprenyltransferase | 1,4-Dihydroxy-2-naphthoate + H+ + all-trans-Octaprenyl diphosphate => 2-Demethylmenaquinol 8 + CO2 + Diphosphate | cytosol | 2.5.1.74 | - | -
AMMQLT8: S-adenosylmethione:2-demthylmenaquinole methyltransferase (menaquinone 8) | 2-Demethylmenaquinol 8 + S-Adenosyl-L-methionine => S-Adenosyl-L-homocysteine + H+ + Menaquinol 8 | cytosol | 2.1.1.163 | - | -
2S6HCC: 2 succinyl 6 hydroxy 2 4 cyclohexadiene 1 carboxylate synthase | 2-Oxoglutarate + H+ + Isochorismate <=> 2-Succinyl-6-hydroxy-2,4-cyclohexadiene-1-carboxylate + CO2 + Pyruvate | cytosol | 4.2.99.20, 2.2.1.9 | - | -
SUCBZS: O-succinylbenzoate-CoA synthase | 2-Succinyl-6-hydroxy-2,4-cyclohexadiene-1-carboxylate => H2O + o-Succinylbenzoate | cytosol | 4.2.1.- | 585143.3.2325.peg | -
SUCBZL: o-succinylbenzoate-CoA ligase | ATP + CoA + o-Succinylbenzoate => AMP + Diphosphate + O-Succinylbenzoyl-CoA | cytosol | 6.2.1.26 | 585143.3.2326.peg | -
DHNAS: 1,4-dihydroxy-2-naphthoyl-CoA synthase | H+ + O-Succinylbenzoyl-CoA => 1,4-Dihydroxy-2-naphthoyl-CoA + H2O | cytosol | - | SAAG_RS04530 | -
NCOAH: 1,4-dihydroxy-2-naphthoyl-CoA hydrolase | 1,4-Dihydroxy-2-naphthoyl-CoA + H2O => CoA + 1,4-Dihydroxy-2-naphthoate + H+ | cytosol | - | 585143.3.1396.peg | -
NPHS: naphthoate synthase | O-Succinylbenzoyl-CoA => CoA + 1,4-Dihydroxy-2-naphthoate | cytosol | 4.1.3.36 | 585143.3.1494.peg | -
4HPL: 4-hydroxybenzoate:pyruvate ligase, reversible | 4-hydroxybenzoate + Pyruvate <=> chorismate | cytosol | - | - | -
ICHORS: isochorismate synthase | chorismate <=> Isochorismate | cytosol | 5.4.99.6 | 585143.3.1491.peg | -
SEPHCHS: 2-succinyl-5-enolpyruvyl-6-hydroxy-3-cyclohexene-1-carboxylic-acid synthase | 2-Oxoglutarate + H+ + Isochorismate => 2-Succinyl-5-enolpyruvyl-6-hydroxy-3-cyclohexene-1-carboxylate + CO2 | cytosol | 2.2.1.9 | 585143.3.1492.peg | -
SHCHCS3: 2-succinyl-6-hydroxy-2,4-cyclohexadiene-1-carboxylate synthase | 2-Succinyl-5-enolpyruvyl-6-hydroxy-3-cyclohexene-1-carboxylate => 2-Succinyl-6-hydroxy-2,4-cyclohexadiene-1-carboxylate + Pyruvate | cytosol | 4.2.99.20 | 585143.3.1493.peg | -

Genes: 585143.3.531.peg, 585143.3.1674.peg, 585143.3.1490.peg, SAAG_RS04530, 585143.3.1491.peg, 585143.3.1396.peg, 585143.3.1494.peg, 585143.3.1492.peg, 585143.3.1493.peg, 585143.3.2326.peg, 585143.3.2325.peg